Cyanoamino acid metabolism - Mannheimia haemolytica D174
KEGG pathway mhao00460
Organism: Mannheimia haemolytica D174 (Prokaryotes > Bacteria > other Gammaproteobacteria > Mannheimia)
The steps and any description are KEGG's general ones. This genome's genes are matched to them by orthology.
Class: Metabolism > Metabolism of other amino acids

[Reactions]
  L-Aspartate => L-Asparagine. ATP + L-Aspartate + Ammonia <=> AMP + Diphosphate + L-Asparagine (R00483, EC 6.3.1.1). Catalysed by aspartate--ammonia ligase: J451_08090.
  L-Asparagine => L-Aspartate. L-Asparagine + H2O <=> L-Aspartate + Ammonia (R00485, EC 3.5.1.1). Catalysed by L-asparaginase: J451_02230, J451_05500.
  Glycine <=> L-Serine. 5,10-Methylenetetrahydrofolate + Glycine + H2O <=> Tetrahydrofolate + L-Serine (R00945, EC 2.1.2.1). Catalysed by glycine hydroxymethyltransferase: J451_05105.
